Others in Campylobacter coli 151 9
Subsystem of AGORA2 Campylobacter coli 151 9, a genome-scale metabolic model of Campylobacter coli 151 9, version 2.01. It holds 3 reactions and 4 genes.

- Nicotinamide adenine dinucleotide phosphate + Protein dithiol <=> proton + Nicotinamide adenine dinucleotide phosphate - reduced + Protein disulfide in the cytosol. NADPH protein-disulfide oxidoreductase, encoded by CCO8_RS06285.
- ATP + Dephospho-CoA + proton <=> Adenine + 2-(5-triphosphoribosyl)-3-dephospho-CoA in the cytosol. triphosphoribosyl-dephospho-CoA synthase, encoded by CCO8_RS03165 or WP_002786098.1.
- Water + Peptide-L-methionine + Oxidized thioredoxin <=> Peptide-L-methionine (R)-S-oxide + Reduced thioredoxin in the cytosol. Peptide-methionine thioredoxin-disulfide S-oxidoreductase, encoded by CCO8_RS05670.

Genes: CCO8_RS06285, CCO8_RS03165, WP_002786098.1, CCO8_RS05670